Glyoxylate Metabolism in Staphylococcus equorum KS1039
Subsystem of EMBL GEMs Staphylococcus equorum KS1039, a genome-scale metabolic model of Staphylococcus equorum KS1039. It holds 3 reactions and 5 genes.
The model file names no subsystems; reactions are grouped by the subsystem or pathway that their identifiers have in BiGG, VMH, KEGG or MetaCyc, so a group may be only a fragment of its pathway.

1. Glycerate kinase, EC 2.7.1.31
   ATP + (R)-Glycerate => 3-Phospho-D-glycerate + ADP + H+  (cytosol)
   Genes: WP_056935109.1 or WP_056935370.1 or WP_056935994.1

2. Glycolate dehydrogenase (NAD), EC 1.1.1.79
   Glyoxylate + H+ + NADH => Glycolate + NAD+  (cytosol)
   Genes: WP_056935404.1 or WP_056935614.1

3. Glycolate dehydrogenase (NADP), EC 1.1.1.79
   Glyoxylate + H+ + NADPH => Glycolate + NADP+  (cytosol)
   Genes: WP_056935404.1 or WP_056935614.1